Glycerolipid metabolism in Serratia fonticola DSM 4576
Subsystem of EMBL GEMs Serratia fonticola DSM 4576, a genome-scale metabolic model of Serratia fonticola DSM 4576. It holds 3 reactions and 7 genes.
The model file names no subsystems; reactions are grouped by the subsystem or pathway that their identifiers have in BiGG, VMH, KEGG or MetaCyc, so a group may be only a fragment of its pathway.

1. Alcohol dehydrogenase  glycerol  NADP, EC 1.1.1.72
   D-Glyceraldehyde + H+ + NADPH → Glycerol + NADP+  (cytosol)
   Genes: WN53_RS14205 or WN53_RS01970

2. Dihydroxyacetone kinase, EC 2.7.1.29
   ATP + Dihydroxyacetone → ADP + Dihydroxyacetone phosphate + H+  (cytosol)
   Genes: WN53_RS00045 or WN53_RS00035

3. D-Glyceraldehyde dehydrogenase, EC 1.2.1.3
   D-Glyceraldehyde + H2O + NAD+ → (R)-Glycerate + 2 H+ + NADH  (cytosol)
   Genes: exaC or WN53_RS02565 or WN53_RS01520

Genes: WN53_RS14205, WN53_RS01970, WN53_RS00045, WN53_RS00035, exaC, WN53_RS02565, WN53_RS01520